Transport, extracellular in Limosilactobacillus reuteri MM2-3
Subsystem of Lactobacillus_reuteri_MM2_3_ (opencobra/cobratoolbox), a genome-scale metabolic model of Limosilactobacillus reuteri MM2-3. It holds 118 reactions and 67 genes.

- Propane-1,3-diol [extracellular space] <-> Propane-1,3-diol [cytosol]. 1,3-propanediol transporter via diffusion, no gene assigned.
- 4-hydroxybenzoate [extracellular space] + H+ [extracellular space] <-> 4-hydroxybenzoate [cytosol] + H+ [cytosol]. 4-Hydroxybenzoate transport via proton symport, no gene assigned.
- acetaldehyde [extracellular space] <-> acetaldehyde [cytosol]. Acetaldehyde Reversible Transport, no gene assigned.
- acetate [extracellular space] + H+ [extracellular space] <-> acetate [cytosol] + H+ [cytosol]. Acetate Reversible Transport via Proton Symport, no gene assigned.
- L-alanyl-L-histidine [extracellular space] + ATP [cytosol] + H2O [cytosol] -> ADP [cytosol] + L-alanyl-L-histidine [cytosol] + H+ [cytosol] + phosphate [cytosol]. L-alanyl-L-histidine transport via ABC system, no gene assigned.
- L-alanyl-L-threonine [extracellular space] + ATP [cytosol] + H2O [cytosol] -> ADP [cytosol] + L-alanyl-L-threonine [cytosol] + H+ [cytosol] + phosphate [cytosol]. L-alanyl-L-threonine transport via ABC system, no gene assigned.
- L-alanine [extracellular space] + H+ [extracellular space] <-> L-alanine [cytosol] + H+ [cytosol]. L-Alanine Reversible Transport via Proton Symport, no gene assigned.
- Allantoin [extracellular space] + H+ [extracellular space] <-> Allantoin [cytosol] + H+ [cytosol]. Allatoin transport in via proton symport, encoded by 585517.3.peg.1544.
- L-arabinose [extracellular space] + ATP [cytosol] + H2O [cytosol] -> ADP [cytosol] + L-arabinose [cytosol] + H+ [cytosol] + phosphate [cytosol]. L-arabinose transport via ABC system (EC 3.6.3.17), no gene assigned.
- L-arabinose [extracellular space] + H+ [extracellular space] <-> L-arabinose [cytosol] + H+ [cytosol]. L-arabinose transport via proton symport, encoded by 585517.3.peg.1090.
- L-argininium(1+) [extracellular space] + ATP [cytosol] + H2O [cytosol] -> ADP [cytosol] + L-argininium(1+) [cytosol] + H+ [cytosol] + phosphate [cytosol]. L-arginine transport via ABC system (EC 3.6.3.21), no gene assigned.
- L-argininium(1+) [extracellular space] + Ornithine [cytosol] <-> L-argininium(1+) [cytosol] + Ornithine [extracellular space]. Y+Lat2 Utilized Transport, encoded by (585517.3.peg.1121 and 585517.3.peg.1122) or (585517.3.peg.289 and 585517.3.peg.290) or 585517.3.peg.582 or 585517.3.peg.741.
- Arsenobetaine [extracellular space] + ATP [cytosol] + H2O [cytosol] -> ADP [cytosol] + Arsenobetaine [cytosol] + H+ [cytosol] + phosphate [cytosol]. arsenobetaine transport in via ABC system, encoded by 585517.3.peg.1572.
- L-asparagine [extracellular space] + H+ [extracellular space] <-> L-asparagine [cytosol] + H+ [cytosol]. L-asparagine reversible transport via proton symport, no gene assigned.
- ATP [cytosol] + Biotin [extracellular space] + H2O [cytosol] -> ADP [cytosol] + Biotin [cytosol] + H+ [cytosol] + phosphate [cytosol]. Biotin transport via ABC system, encoded by 585517.3.peg.1373.
- ATP [cytosol] + calcium(2+) [extracellular space] + H2O [cytosol] -> ADP [cytosol] + calcium(2+) [cytosol] + H+ [cytosol] + phosphate [cytosol]. calcium transport via ABC system (EC 3.6.3, 3.6.3.8), no gene assigned.
- Adenosylcobalamin [cytosol] -> Adenosylcobalamin [extracellular space]. Release of B12 by SIMPle Diffusion, no gene assigned.
- Cob(I)alamin [cytosol] -> Cob(I)alamin [extracellular space]. Cobalamin secretion, no gene assigned.
- ATP [cytosol] + Cadmium [cytosol] + H2O [cytosol] -> ADP [cytosol] + Cadmium [extracellular space] + H+ [cytosol] + phosphate [cytosol]. cadmium transport out via ABC system (EC 3.6.3.3, 3.6.3.46), encoded by 585517.3.peg.626 and 585517.3.peg.627.
- Cadmium [cytosol] + H+ [extracellular space] + potassium [extracellular space] <-> Cadmium [extracellular space] + H+ [cytosol] + potassium [cytosol]. cadmium transport out via antiport, reversible, encoded by 585517.3.peg.702.
- potassium [extracellular space] <-> potassium [cytosol]. potassium transport via uniport reversible (facilitated diffusion), encoded by 585517.3.peg.951.
- H+ [extracellular space] + potassium [cytosol] -> H+ [cytosol] + potassium [extracellular space]. potassium proton antiporter irreversible, encoded by 585517.3.peg.20 and 585517.3.peg.21 and 585517.3.peg.753.
- H+ [extracellular space] + potassium [extracellular space] + Zinc [cytosol] <-> H+ [cytosol] + potassium [cytosol] + Zinc [extracellular space]. Zinc transport out via antiport, encoded by 585517.3.peg.702.
- ATP [cytosol] + H2O [cytosol] + Zinc [extracellular space] -> ADP [cytosol] + H+ [cytosol] + phosphate [cytosol] + Zinc [cytosol]. zinc transport via ABC system (EC 3.6.3.5), encoded by 585517.3.peg.1604 and 585517.3.peg.1605 and 585517.3.peg.1606.
- ATP [cytosol] + L-cysteinylglycine [extracellular space] + H2O [cytosol] -> ADP [cytosol] + L-cysteinylglycine [cytosol] + H+ [cytosol] + phosphate [cytosol]. L-cysteinylglycine transport via ABC system, no gene assigned.
- CO2 [extracellular space] <-> CO2 [cytosol]. CO2 Transporter via Diffusion, no gene assigned.
- Co2+ [cytosol] <-> Co2+ [extracellular space]. cobalt transport in/out via permease (no H+), encoded by 585517.3.peg.282.
- cytosine [extracellular space] + H+ [extracellular space] -> cytosine [cytosol] + H+ [cytosol]. cytosine transport in via proton symport, encoded by 585517.3.peg.1544.
- ATP [cytosol] + crotonobetaine [extracellular space] + H2O [cytosol] -> ADP [cytosol] + crotonobetaine [cytosol] + H+ [cytosol] + phosphate [cytosol]. Crotono-betaine ABC transport, encoded by 585517.3.peg.1572.
- L-cysteine [extracellular space] + H+ [extracellular space] <-> L-cysteine [cytosol] + H+ [cytosol]. L-cysteine reversible transport via proton symport, no gene assigned.
- Diacetyl [cytosol] + H+ [extracellular space] -> Diacetyl [extracellular space] + H+ [cytosol]. diacetyl transport out via proton antiport, no gene assigned.
- D-alanine [extracellular space] + H+ [extracellular space] <-> D-alanine [cytosol] + H+ [cytosol]. D-Alanine Transport via Proton Symport, encoded by 585517.3.peg.1672 or 585517.3.peg.1672 or 585517.3.peg.503 or 585517.3.peg.503.
- laurate [extracellular space] <-> laurate [cytosol]. Fatty acid (dodecanoate) transport via facilitated irreversible diffusion, no gene assigned.
- ATP [cytosol] + Dextrin [extracellular space] + H2O [cytosol] -> ADP [cytosol] + Dextrin [cytosol] + H+ [cytosol] + phosphate [cytosol]. Dextrin uptake via ABC transporter, no gene assigned.
- Dephospho-CoA [extracellular space] + 2 H+ [extracellular space] -> Dephospho-CoA [cytosol] + 2 H+ [cytosol]. Dephospho-CoA transporter, irreversible, no gene assigned.
- ATP [cytosol] + 2-deoxy-D-ribose [extracellular space] + H2O [cytosol] -> ADP [cytosol] + 2-deoxy-D-ribose [cytosol] + H+ [cytosol] + phosphate [cytosol]. Deoxyribose transport via ABC system, encoded by 585517.3.peg.1162.
- H+ [extracellular space] + D-serine [extracellular space] <-> H+ [cytosol] + D-serine [cytosol]. d_Serine transport via proton symport, encoded by 585517.3.peg.1672 or 585517.3.peg.503.
- H+ [extracellular space] + (R)-lactate [extracellular space] <-> H+ [cytosol] + (R)-lactate [cytosol]. D-Lactate Transport via Proton Symport, no gene assigned.
- ethanol [extracellular space] <-> ethanol [cytosol]. Ethanol Reversible Transport, no gene assigned.
- ATP [cytosol] + Fe2+ [extracellular space] + H2O [cytosol] -> ADP [cytosol] + Fe2+ [cytosol] + H+ [cytosol] + phosphate [cytosol]. iron (II) transport via ABC system, encoded by 585517.3.peg.803.
- ATP [cytosol] + Fe3+ [extracellular space] + H2O [cytosol] -> ADP [cytosol] + Fe3+ [cytosol] + H+ [cytosol] + phosphate [cytosol]. iron (III) transport via ABC system (EC 3.6.3.30), no gene assigned.
- Fumarate [extracellular space] + H+ [extracellular space] <-> Fumarate [cytosol] + H+ [cytosol]. fumarate reversible transport via symport, no gene assigned.
- galactitol [extracellular space] + Phosphoenolpyruvate [cytosol] -> Galactitol 1-phosphate [cytosol] + pyruvate [cytosol]. Galactitol transport via PEP:Pyr PTS, encoded by (585517.3.peg.1111 and 585517.3.peg.129) or (585517.3.peg.129 and 585517.3.peg.5).
- ATP [cytosol] + D-Galactose [extracellular space] + H2O [cytosol] -> ADP [cytosol] + D-Galactose [cytosol] + H+ [cytosol] + phosphate [cytosol]. D-galactose transport via ABC system (EC 3.6.3.17), no gene assigned.
- D-Galactose [extracellular space] <-> D-Galactose [cytosol]. Galactose Transport (Uniport), encoded by 585517.3.peg.224 or 585517.3.peg.1509.
- D-Galactose [extracellular space] + 2 H+ [extracellular space] -> D-Galactose [cytosol] + 2 H+ [cytosol]. D-Galactose Transport via Proton Symport irreversible, no gene assigned.
- ATP [cytosol] + gamma-butyrobetaine [extracellular space] + H2O [cytosol] -> ADP [cytosol] + gamma-butyrobetaine [cytosol] + H+ [cytosol] + phosphate [cytosol]. gbbtn[c] ABC transport, encoded by 585517.3.peg.1572.
- D-gluconate [extracellular space] + H+ [extracellular space] <-> D-gluconate [cytosol] + H+ [cytosol]. D-gluconate transport via proton symport, reversible, encoded by 585517.3.peg.1435 or 585517.3.peg.757.
- D-glucose [extracellular space] + H+ [extracellular space] -> D-glucose [cytosol] + H+ [cytosol]. D-glucose transport in via proton symport, encoded by 585517.3.peg.1161.
- ATP [cytosol] + L-glutamine [extracellular space] + H2O [cytosol] -> ADP [cytosol] + L-glutamine [cytosol] + H+ [cytosol] + phosphate [cytosol]. L-glutamine transport via ABC system (EC 3.6.3.21), encoded by 585517.3.peg.502 and 585517.3.peg.707.
- L-glutamate(1-) [extracellular space] + H+ [extracellular space] <-> L-glutamate(1-) [cytosol] + H+ [cytosol]. L-glutamate transport via proton symport, reversible, encoded by 585517.3.peg.227.
- ATP [cytosol] + glycine betaine [extracellular space] + H2O [cytosol] -> ADP [cytosol] + glycine betaine [cytosol] + H+ [cytosol] + phosphate [cytosol]. Glycine betaine transport via ABC system, encoded by 585517.3.peg.1572 and 585517.3.peg.1573.
- Glycerol [cytosol] <-> Glycerol [extracellular space]. Glycerol Transport via Channel, encoded by 585517.3.peg.209.
- Glycine [extracellular space] + H+ [extracellular space] <-> Glycine [cytosol] + H+ [cytosol]. Glycine Reversible Transport via Proton Symport, encoded by 585517.3.peg.1672 or 585517.3.peg.503.
- H2O [extracellular space] <-> H2O [cytosol]. H2O Transport via Diffusion, no gene assigned.
- Hydrogen [cytosol] <-> Hydrogen [extracellular space]. hydrogen transport, no gene assigned.
- Hexadecanoate (n-C16:0) [extracellular space] <-> Hexadecanoate (n-C16:0) [cytosol]. Fatty Acid Transport via Diffusion, no gene assigned.
- ATP [cytosol] + H2O [cytosol] + Hg2+ [cytosol] -> ADP [cytosol] + H+ [cytosol] + Hg2+ [extracellular space] + phosphate [cytosol]. Mercury (Hg+2) ABC transporter, encoded by 585517.3.peg.626 and 585517.3.peg.627.
- H+ [extracellular space] + L-histidine [extracellular space] <-> H+ [cytosol] + L-histidine [cytosol]. L-histidine reversible transport via proton symport, no gene assigned.
- Hypoxanthine [extracellular space] <-> Hypoxanthine [cytosol]. Hypoxanthine Transport, encoded by 585517.3.peg.998.
- H+ [extracellular space] + L-isoleucine [extracellular space] <-> H+ [cytosol] + L-isoleucine [cytosol]. L-isoleucine reversible transport via proton symport, encoded by 585517.3.peg.139 or 585517.3.peg.266.
- H+ [extracellular space] + indole-3-acetate [extracellular space] <-> H+ [cytosol] + indole-3-acetate [cytosol]. Indole-3-acetate transport in via proton symport reversible, no gene assigned.
- H+ [extracellular space] + L-leucine [extracellular space] <-> H+ [cytosol] + L-leucine [cytosol]. L-leucine reversible transport via proton symport, encoded by 585517.3.peg.139 or 585517.3.peg.266.
- H+ [extracellular space] + L-lysinium(1+) [extracellular space] <-> H+ [cytosol] + L-lysinium(1+) [cytosol]. L-lysine reversible transport via proton symport, encoded by 585517.3.peg.695.
- H+ [extracellular space] + (S)-lactate [extracellular space] <-> H+ [cytosol] + (S)-lactate [cytosol]. L-Lactate Reversible Transport via Proton Symport, no gene assigned.
- ATP [cytosol] + H2O [cytosol] + Maltose [extracellular space] -> ADP [cytosol] + H+ [cytosol] + Maltose [cytosol] + phosphate [cytosol]. maltose transport via ABC system (EC 3.6.3.19), no gene assigned.
- ATP [cytosol] + H2O [cytosol] + mannotriose (beta-1,4) [extracellular space] -> ADP [cytosol] + H+ [cytosol] + mannotriose (beta-1,4) [cytosol] + phosphate [cytosol]. mannotriose transport via ABC transporter, no gene assigned.
- ATP [cytosol] + H2O [cytosol] + Melibiose [extracellular space] -> ADP [cytosol] + H+ [cytosol] + Melibiose [cytosol] + phosphate [cytosol]. melibiose transport via ABC system (import), no gene assigned.
- ATP [cytosol] + H2O [cytosol] + D-Methionine [extracellular space] -> ADP [cytosol] + H+ [cytosol] + D-Methionine [cytosol] + phosphate [cytosol]. D-methionine transport via ABC system, encoded by 585517.3.peg.1578 and 585517.3.peg.1580 and 585517.3.peg.1772 and 585517.3.peg.47.
- ATP [cytosol] + H2O [cytosol] + L-Methionine Sulfoxide [extracellular space] -> ADP [cytosol] + H+ [cytosol] + L-Methionine Sulfoxide [cytosol] + phosphate [cytosol]. L-methionine S-oxide transport via ABC system, encoded by 585517.3.peg.1578 and 585517.3.peg.1580 and 585517.3.peg.1772 and 585517.3.peg.47.
- L-Methionine Sulfoxide + Reduced thioredoxin <-> H2O + L-methionine + Oxidized thioredoxin in the cytosol. L-methionine-S-oxide reductase, reversible, encoded by 585517.3.peg.1773.
- ATP [cytosol] + H2O [cytosol] + L-methionine-R-sulfoxide [extracellular space] -> ADP [cytosol] + H+ [cytosol] + L-methionine-R-sulfoxide [cytosol] + phosphate [cytosol]. L-methionine R-oxide transport via ABC system, encoded by 585517.3.peg.1578 and 585517.3.peg.1580 and 585517.3.peg.1772 and 585517.3.peg.47.
- ATP [cytosol] + H2O [cytosol] + L-methionine [extracellular space] -> ADP [cytosol] + H+ [cytosol] + L-methionine [cytosol] + phosphate [cytosol]. L-methionine transport via ABC system, encoded by 585517.3.peg.1578 and 585517.3.peg.1580 and 585517.3.peg.1772 and 585517.3.peg.47.
- H+ [extracellular space] + Mn2+ [extracellular space] -> H+ [cytosol] + Mn2+ [cytosol]. manganese transport in via proton symport, encoded by 585517.3.peg.317 or 585517.3.peg.751.
- H+ [cytosol] + Nicotinate [cytosol] <-> H+ [extracellular space] + Nicotinate [extracellular space]. Nicotinic acid transport by proton symport reversible, no gene assigned.
- H+ [extracellular space] + Sodium [cytosol] <-> H+ [cytosol] + Sodium [extracellular space]. Sodium Proton Antiporter (H:Na Is 1:1), encoded by 585517.3.peg.123 or 585517.3.peg.123.
- Ammonium [extracellular space] <-> Ammonium [cytosol]. Transport of Ammonium ion, encoded by 585517.3.peg.611.
- NMN [extracellular space] -> NMN [cytosol]. NMN permease, no gene assigned.
- H+ [extracellular space] + Nitrate [extracellular space] -> H+ [cytosol] + Nitrate [cytosol]. nitrate transport in via proton symport, encoded by 585517.3.peg.923.
- O2 [extracellular space] <-> O2 [cytosol]. O2 Transport (Diffusion), no gene assigned.
- octadecanoate (n-C18:0) [extracellular space] <-> octadecanoate (n-C18:0) [cytosol]. Fatty Acid Transport via Diffusion, no gene assigned.
- ATP [cytosol] + H2O [cytosol] + Lead [cytosol] -> ADP [cytosol] + H+ [cytosol] + Lead [extracellular space] + phosphate [cytosol]. Lead (Pb+2) ABC transporter, encoded by 585517.3.peg.626 and 585517.3.peg.627.
- H+ [extracellular space] + L-phenylalanine [extracellular space] <-> H+ [cytosol] + L-phenylalanine [cytosol]. L-phenylalanine reversible transport via proton symport, no gene assigned.
- ATP [cytosol] + H2O [cytosol] + phosphate [extracellular space] -> ADP [cytosol] + H+ [cytosol] + 2 phosphate [cytosol]. phosphate transport via ABC system (EC 3.6.3.27), encoded by 585517.3.peg.28 and 585517.3.peg.29 and 585517.3.peg.30 and 585517.3.peg.31.
- ATP [cytosol] + H2O [cytosol] + (R)-Pantothenate [extracellular space] -> ADP [cytosol] + H+ [cytosol] + phosphate [cytosol] + (R)-Pantothenate [cytosol]. Pantothenate transport via ECF transporter, no gene assigned.
- ATP [cytosol] + H2O [cytosol] + L-proline [extracellular space] -> ADP [cytosol] + H+ [cytosol] + phosphate [cytosol] + L-proline [cytosol]. L-proline transport via ABC system, encoded by 585517.3.peg.1573.
- ATP [cytosol] + H2O [cytosol] + Putrescine [extracellular space] -> ADP [cytosol] + H+ [cytosol] + phosphate [cytosol] + Putrescine [cytosol]. Putrescine-ABC transport (EC 3.6.3.31), encoded by 585517.3.peg.101 and 585517.3.peg.102 and 585517.3.peg.103 and 585517.3.peg.104.
- Pyridoxine [extracellular space] <-> Pyridoxine [cytosol]. Transport of Pyridoxine via Diffusion, no gene assigned.
- Pyridoxal [extracellular space] <-> Pyridoxal [cytosol]. Transport of Pyridoxal, no gene assigned.
- ATP [cytosol] + H2O [cytosol] + Raffinose [extracellular space] -> ADP [cytosol] + H+ [cytosol] + phosphate [cytosol] + Raffinose [cytosol]. raffinose transport via ABC system (import), no gene assigned.
- H+ [extracellular space] + Riboflavin [extracellular space] <-> H+ [cytosol] + Riboflavin [cytosol]. riboflavin transport in via proton symport reversible, encoded by 585517.3.peg.1397.
- H+ [extracellular space] + L-serine [extracellular space] <-> H+ [cytosol] + L-serine [cytosol]. L-serine reversible transport via proton symport, encoded by 585517.3.peg.1672 or 585517.3.peg.503.
- H+ [extracellular space] + sulfate [extracellular space] <-> H+ [cytosol] + sulfate [cytosol]. sulfate transport in via proton symport, no gene assigned.
- ATP [cytosol] + H2O [cytosol] + Spermidine [extracellular space] -> ADP [cytosol] + H+ [cytosol] + phosphate [cytosol] + Spermidine [cytosol]. spermidine transport via ABC system (EC 3.6.3.31), encoded by 585517.3.peg.101 and 585517.3.peg.102 and 585517.3.peg.103 and 585517.3.peg.104.
- ATP [cytosol] + H2O [cytosol] + Stachyose [extracellular space] -> ADP [cytosol] + H+ [cytosol] + phosphate [cytosol] + Stachyose [cytosol]. stachyose transport via ABC system (import), no gene assigned.
- H+ [extracellular space] + Succinate [extracellular space] <-> H+ [cytosol] + Succinate [cytosol]. succinate transport via proton symport, no gene assigned.
- H+ [extracellular space] + Sucrose [extracellular space] -> H+ [cytosol] + Sucrose [cytosol]. sucrose transport in via proton symport, no gene assigned.
- ATP [cytosol] + H2O [cytosol] + Thiamin [extracellular space] -> ADP [cytosol] + H+ [cytosol] + phosphate [cytosol] + Thiamin [cytosol]. thiamine transport via ABC system, encoded by 585517.3.peg.120 and 585517.3.peg.121.
- H+ [cytosol] + Thiamin [extracellular space] <-> H+ [extracellular space] + Thiamin [cytosol]. Thiamine Transport in via Proton Antiport, encoded by 585517.3.peg.1544.
- H+ [extracellular space] + L-threonine [extracellular space] <-> H+ [cytosol] + L-threonine [cytosol]. L-threonine reversible transport via proton symport, no gene assigned.
- H+ [extracellular space] + L-tryptophan [extracellular space] <-> H+ [cytosol] + L-tryptophan [cytosol]. L-tryptophan reversible transport via proton symport, no gene assigned.
- tetradecanoate (n-C14:0) [extracellular space] <-> tetradecanoate (n-C14:0) [cytosol]. Tetradecanoate (Transport), no gene assigned.
- H+ [extracellular space] + L-tyrosine [extracellular space] <-> H+ [cytosol] + L-tyrosine [cytosol]. L-tyrosine reversible transport via proton symport, no gene assigned.
- H+ [extracellular space] + uracil [extracellular space] -> H+ [cytosol] + uracil [cytosol]. uracil transport in via proton symport, encoded by 585517.3.peg.1108 or 585517.3.peg.1544.
- Urea [extracellular space] <-> Urea [cytosol]. Urea Transport via Facilitate Diffusion, no gene assigned.
- H+ [extracellular space] + L-valine [extracellular space] <-> H+ [cytosol] + L-valine [cytosol]. L-valine reversible transport via proton symport, encoded by 585517.3.peg.139 or 585517.3.peg.266.
- H+ [extracellular space] + Xanthine [extracellular space] -> H+ [cytosol] + Xanthine [cytosol]. xanthine transport in via proton symport, encoded by 585517.3.peg.284.
- aldehydo-D-xylose [extracellular space] <-> aldehydo-D-xylose [cytosol]. D-Xylose Reversible Transport, encoded by 585517.3.peg.1090.
- L-glutamate(1-) [extracellular space] + Sodium [extracellular space] -> L-glutamate(1-) [cytosol] + Sodium [cytosol]. Major Facilitator (Mfs) Tcdb:2.A.18.6.3, encoded by 585517.3.peg.227.
- Chloride [extracellular space] <-> Chloride [cytosol]. Major Facilitator(MFS) TCDB:2.A.1.14.6, encoded by 585517.3.peg.781.
- ATP [cytosol] + Cu2+ [extracellular space] + H2O [cytosol] -> ADP [cytosol] + Cu2+ [cytosol] + H+ [cytosol] + phosphate [cytosol]. Copper transport via ABC system (EC 3.6.3.4), encoded by 585517.3.peg.626 and 585517.3.peg.627.
- ATP [cytosol] + Cu2+ [cytosol] + H2O [cytosol] -> ADP [cytosol] + Cu2+ [extracellular space] + H+ [cytosol] + phosphate [cytosol]. Copper export via ATPase (EC 3.6.3, 3.6.3.4), encoded by 585517.3.peg.626 and 585517.3.peg.627.
- ATP [cytosol] + H2O [cytosol] + magnesium [extracellular space] -> ADP [cytosol] + H+ [cytosol] + magnesium [cytosol] + phosphate [cytosol]. magnesium transport via ABC system (EC 3.6.3.2), no gene assigned.
- magnesium [cytosol] <-> magnesium [extracellular space]. magnesium transport in/out via permease (no H+), encoded by 585517.3.peg.282.
- H+ [extracellular space] + Nitrite [extracellular space] <-> H+ [cytosol] + Nitrite [cytosol]. nitrite transport in via proton symport, reversible, encoded by 585517.3.peg.923.
- Nitrite [cytosol] + Nitrate [extracellular space] -> Nitrite [extracellular space] + Nitrate [cytosol]. nitrate transport in via nitrite antiport, encoded by HMPREF0535_1572.
- ATP [cytosol] + H2O [cytosol] + D-ribose [cytosol] -> ADP [cytosol] + H+ [cytosol] + phosphate [cytosol] + D-ribose [extracellular space]. D-ribose transport out via ABC system, encoded by 585517.3.peg.1162.
- ATP [cytosol] + H2O [cytosol] + D-ribose [extracellular space] -> ADP [cytosol] + H+ [cytosol] + phosphate [cytosol] + D-ribose [cytosol]. D-ribose transport via ABC system (EC 3.6.3.17), encoded by 585517.3.peg.1162.